KBase model GCF_000016425.1: Terpenoid backbone biosynthesis
Organism: Salinispora tropica CNB-440
13 reactions and 10 genes.
The model file names no subsystems; reactions are grouped by the subsystem or pathway that their identifiers have in BiGG, VMH, KEGG or MetaCyc, so a group may be only a fragment of its pathway.

1. dimethyallyl diphosphate:NADP+ oxidoreductase, EC 1.17.1.2
   NADPH + H+ + 1-Hydroxy-2-methyl-2-butenyl 4-diphosphate → H2O + NADP + DMAPP  (cytosol)
   Genes: STROP_RS04455

2. Isopentenyl-diphosphate delta3-delta2-isomerase, EC 5.3.3.2
   Isopentenyldiphosphate ⇌ DMAPP  (cytosol)
   Genes: idi [STROP_RS22410]

3. Dimethylallyl-diphosphate:isopentenyl-diphosphate, EC 2.5.1.1
   Isopentenyldiphosphate + DMAPP → PPi + H+ + Geranyldiphosphate  (cytosol)
   Genes: STROP_RS22420 and STROP_RS16285

4. Geranyl-diphosphate:isopentenyl-diphosphate geranyltrans-transferase, EC 2.5.1.10
   Isopentenyldiphosphate + Geranyldiphosphate → PPi + H+ + Farnesyldiphosphate  (cytosol)
   Genes: STROP_RS20415 or (STROP_RS22420 and STROP_RS16285)

5. trans,trans-Farnesyl-diphosphate:isopentenyl-diphosphate farnesyltranstransferase, EC 2.5.1.29
   Isopentenyldiphosphate + Farnesyldiphosphate → PPi + H+ + Geranylgeranyl diphosphate  (cytosol)
   Genes: STROP_RS20415 or (STROP_RS22420 and STROP_RS16285)

6. Undecaprenyl diphosphate synthase, EC 2.5.1.31
   8 Isopentenyldiphosphate + Farnesyldiphosphate → 8 PPi + 8 H+ + Bactoprenyl diphosphate  (cytosol)

7. 1-Deoxy-D-xylulose-5-phosphate isomeroreductase, EC 1.1.1.267
   NADP + 2-C-methyl-D-erythritol4-phosphate ⇌ NADPH + H+ + 1-deoxy-D-xylulose5-phosphate  (cytosol)
   Genes: dxr [STROP_RS06790]

8. 1-hydroxy-2-methyl-2-(E)-butenyl 4-diphosphate reductase (dmpp), EC 1.17.1.2
   NADH + H+ + 1-Hydroxy-2-methyl-2-butenyl 4-diphosphate → H2O + NAD + DMAPP  (cytosol)
   Genes: STROP_RS04455

9. isopentenyl-diphosphate:NAD+ oxidoreductase, EC 1.17.1.2
   NADH + H+ + 1-Hydroxy-2-methyl-2-butenyl 4-diphosphate → H2O + NAD + Isopentenyldiphosphate  (cytosol)
   Genes: STROP_RS04455

10. CTP: 2-C-Methyl-D-erythritol 4-phosphate cytidylyltransferase, EC 2.7.7.60
   CTP + 2-C-methyl-D-erythritol4-phosphate ⇌ PPi + 4--cytidine5-diphospho-2-C-methyl-D-erythritol  (cytosol)
   Genes: STROP_RS08495 and ispD [STROP_RS21490]

11. ATP:4-(Cytidine 5'-diphospho)-2-C-methyl-D-erythritol 2-phosphotransferase, EC 2.7.1.148
   ATP + 4--cytidine5-diphospho-2-C-methyl-D-erythritol ⇌ ADP + H+ + 2-phospho-4--cytidine5-diphospho-2-C-methyl-D-erythritol  (cytosol)
   Genes: STROP_RS03965

12. 2-Phospho-4-(cytidine 5'-diphospho)-2-C-methyl-D-erythritol CMP-lyase (cyclizing), EC 4.6.1.12
   2-phospho-4--cytidine5-diphospho-2-C-methyl-D-erythritol ⇌ CMP + 2-C-methyl-D-erythritol2-4-cyclodiphosphate  (cytosol)
   Genes: ispF [STROP_RS21485]

13. isopentenyl-diphosphate:NAD(P)+ oxidoreductase, EC 1.17.1.2
   NADPH + H+ + 1-Hydroxy-2-methyl-2-butenyl 4-diphosphate → H2O + NADP + Isopentenyldiphosphate  (cytosol)
   Genes: STROP_RS04455